Pentose phosphate pathway in Candidatus Pelagibacter sp IMCC9063
Subsystem of AGORA2 Candidatus Pelagibacter sp IMCC9063, a genome-scale metabolic model of Candidatus Pelagibacter sp IMCC9063, version 2.01. It holds 7 reactions and 6 genes.

- Sedoheptulose 1,7-bisphosphate ⇌ Dihydroxyacetone phosphate + D-Erythrose 4-phosphate in the cytosol. Sedoheptulose 1,7-bisphosphate D-glyceraldehyde-3-phosphate-lyase (EC 4.1.2.13), encoded by SAR11G3_RS06800.
- Glyceraldehyde 3-phosphate + Sedoheptulose 7-phosphate ⇌ D-Erythrose 4-phosphate + D-Fructose 6-phosphate in the cytosol. Transaldolase (EC 2.2.1.2), encoded by SAR11G3_RS02250.
- D-Erythrose 4-phosphate + D-xylulose 5-phosphate(2-) ⇌ D-Fructose 6-phosphate + Glyceraldehyde 3-phosphate in the cytosol. Transketolase (EC 2.2.1.1), encoded by SAR11G3_RS06785.
- alpha-D-Ribose 5-phosphate + D-xylulose 5-phosphate(2-) ⇌ Glyceraldehyde 3-phosphate + Sedoheptulose 7-phosphate in the cytosol. Transketolase (EC 2.2.1.1), encoded by SAR11G3_RS06785.
- ATP + alpha-D-Ribose 5-phosphate ⇌ AMP + H+ + 5-Phospho-alpha-D-ribose 1-diphosphate in the cytosol. Phosphoribosylpyrophosphate Synthetase (EC 2.7.6.1), encoded by SAR11G3_RS03370.
- alpha-D-Ribose 5-phosphate ⇌ D-ribulose 5-phosphate(2-) in the cytosol. Ribose-5-Phosphate Isomerase (EC 5.3.1.6), encoded by SAR11G3_RS05460.
- D-ribulose 5-phosphate(2-) ⇌ D-xylulose 5-phosphate(2-) in the cytosol. Ribulose 5-Phosphate 3-Epimerase (EC 5.1.3.1), encoded by SAR11G3_RS01770.

Genes: SAR11G3_RS06800, SAR11G3_RS03370, SAR11G3_RS01770, SAR11G3_RS05460, SAR11G3_RS02250, SAR11G3_RS06785